Generated by homology with MetaCyc database (JunGeng/Microbiota-D3): glycogen degradation I
Organism: Streptococcus vestibularis ATCC 49124
3 reactions and 3 genes.

- ATP + D-Glucose → ADP + D-glucose-6-phosphate + H+ in the system. glucokinase;alpha-D-glucopyranose 6-kinase;ATP:D-glucose 6-phosphotransferase;hexokinase (EC 2.7.1.1, 2.7.1.2), encoded by EL076_RS03860. Rhea 17825; KEGG R01786, R00299.
- alpha-D-glucopyranose 1-phosphate ⇌ D-glucose-6-phosphate in the system. phosphoglucomutase;alpha-phosphoglucomutase (EC 5.4.2.2), encoded by WP_003094572.1. Rhea 23539; KEGG R00959.
- D-Glucose + maltotetraose ⇌ Maltose + maltotriose in the system. amylomaltase;maltotriose alpha-1,4-glucanotransferase;maltotriose 4-alpha-glucanotransferase;maltotriose alpha-1,4-D-glucanotransferase (EC 2.4.1.25), encoded by malQ.

Genes: EL076_RS03860, malQ, WP_003094572.1